constrainedNodule_amide (diCenzo-Lab/011_2023_Soybean_FBA): Reactions with no subsystem (part 2 of 10)
Organism: an organism or community that the file does not name
1397 reactions and 5248 genes.

139. Leave_R_HISTIDPHOS-RXN_p
   Leave_L-HISTIDINOL-P + Leave_WATER → Leave_HISTIDINOL + Leave_Pi  (compartment p)
   Genes: Leave_GN7V-62723 or Leave_GN7V-41122

140. Leave_R_RXN-8001_p
   Leave_HISTIDINOL + 2 Leave_NAD + Leave_WATER → Leave_HIS + 2 Leave_NADH + 3 Leave_PROTON  (compartment p)
   Genes: Leave_GN7V-64973 or Leave_GN7V-42392 or Leave_GN7V-55818 or Leave_GN7V-61942

141. Leave_R_MALATE-DEH-RXN_p
   Leave_MAL + Leave_NAD ⇌ Leave_NADH + Leave_OXALACETIC_ACID + Leave_PROTON  (compartment p)
   Genes: Leave_GN7V-64411 or Leave_GN7V-63744 or Leave_GN7V-62670 or Leave_GN7V-61234 or Leave_GN7V-60222 or Leave_GN7V-58493 or Leave_GN7V-55246 or Leave_GN7V-52413 or Leave_GN7V-51674 or Leave_GN7V-43584 or Leave_GN7V-43515 or Leave_GN7V-41749 or Leave_GN7V-41749 or Leave_GN7V-43515 or Leave_GN7V-43584 or Leave_GN7V-51674 or Leave_GN7V-52413 or Leave_GN7V-55246 or Leave_GN7V-58493 or Leave_GN7V-60222 or Leave_GN7V-61234 or Leave_GN7V-62670 or Leave_GN7V-63744 or Leave_GN7V-64411

142. Leave_R_PYRROLINECARBREDUCT-RXN-NAD_p
   Leave_L-DELTA1-PYRROLINE_5-CARBOXYLATE + Leave_NADH + 2 Leave_PROTON → Leave_NAD + Leave_PRO  (compartment p)
   Genes: Leave_GN7V-47126 or Leave_GN7V-56268

143. Leave_R_1.2.1.2-RXN_p
   Leave_FORMATE + Leave_NAD → Leave_CARBON-DIOXIDE + Leave_NADH  (compartment p)
   Genes: Leave_GN7V-41395 or Leave_GN7V-41522 or Leave_GN7V-58060

144. Leave_R_RXN-7678-NAD_p
   Leave_CHLOROPHYLL-B + Leave_NADH → Leave_CPD-7016 + Leave_NAD  (compartment p)
   Genes: Leave_GN7V-45673 or Leave_GN7V-60497 or Leave_GN7V-62505

145. Leave_R_RXN-7679_p
   Leave_CPD-7016 + 2 Leave_PROTON + 2 Leave_Reduced-ferredoxins → Leave_CHLOROPHYLL-A + 2 Leave_Oxidized-ferredoxins + Leave_WATER  (compartment p)
   Genes: Leave_GN7V-66328 or Leave_GN7V-66789

146. Leave_R_RXN1F-66_p
   Leave_CHLOROPHYLLIDE-A + Leave_PHYTYL-PYROPHOSPHATE + Leave_PROTON ⇌ Leave_CHLOROPHYLL-A + Leave_PPI  (compartment p)
   Genes: Leave_GN7V-57877 or Leave_GN7V-45463 or Leave_GN7V-44557 or Leave_GN7V-48103

147. Leave_R_BiomassShoot
   51.02 Leave_4-AMINO-BUTYRATE [cytosol] + 47.1185 Leave_5-OXOPROLINE [cytosol] + 236.604 Leave_ALPHA-D-GALACTOSE [cytosol] + 3.08008 Leave_ATP [cytosol] + 425.763 Leave_BETA-D-FRUCTOSE [cytosol] + 1260.91 Leave_CELLULOSE [cytosol] + 3.69333 Leave_CHLOROPHYLL-A [compartment p] + 1.9835 Leave_CHLOROPHYLL-B [compartment p] + 30.4641 Leave_CIT [cytosol] + 299.402 Leave_CONIFERYL-ALCOHOL [cytosol] + 28.2815 Leave_COUMARYL-ALCOHOL [cytosol] + 308.719 Leave_CPD-12513 [cytosol] + 22.6446 Leave_CPD-13118 [cytosol] + 3.08008 Leave_CTP [cytosol] + 68.9428 Leave_CYS [cytosol] + 56.2047 Leave_Charged-ALA-tRNAs [cytosol] + 1.42096 Leave_Charged-ASN-tRNAs [cytosol] + 47.4732 Leave_Charged-ASP-tRNAs [cytosol] + 3.72157 Leave_Charged-CYS-tRNAs [cytosol] + 338.039 Leave_Charged-GLN-tRNAs [cytosol] + 41.4302 Leave_Charged-GLT-tRNAs [cytosol] + 56.5628 Leave_Charged-GLY-tRNAs [cytosol] + 27.4 Leave_Charged-ILE-tRNAs [cytosol] + 42.7414 Leave_Charged-LEU-tRNAs [cytosol] + 218.859 Leave_Charged-LYS-tRNAs [cytosol] + 16.3076 Leave_Charged-MET-tRNAs [cytosol] + 27.8861 Leave_Charged-PHE-tRNAs [cytosol] + 39.0981 Leave_Charged-PRO-tRNAs [cytosol] + 40.6113 Leave_Charged-SER-tRNAs [cytosol] + 41.3695 Leave_Charged-THR-tRNAs [cytosol] + 0.269929 Leave_Charged-TRP-tRNAs [cytosol] + 27.7579 Leave_Charged-TYR-tRNAs [cytosol] + 38.8247 Leave_Charged-VAL-tRNAs [cytosol] + 7.67867 Leave_DATP [cytosol] + 4.70628 Leave_DCTP [cytosol] + 4.70628 Leave_DGTP [cytosol] + 142.241 Leave_FUM [cytosol] + 81.6171 Leave_GDP-L-GALACTOSE [cytosol] + 71.1853 Leave_GDP-MANNOSE [cytosol] + 40.766 Leave_GLC [cytosol] + 87.4952 Leave_GLT [cytosol] + 11.4583 Leave_GLY [cytosol] + 3.08008 Leave_GTP [cytosol] + 8.02366 Leave_ILE [cytosol] + 123.136 Leave_L-ALPHA-ALANINE [cytosol] + 63.2835 Leave_L-ASPARTATE [cytosol] + 36.76 Leave_LEU [cytosol] + 38.6362 Leave_LINOLEIC_ACID [cytosol] + 3.45787 Leave_LYS [cytosol] + 70.4515 Leave_MAL [cytosol] + 11.2887 Leave_MET [cytosol] + 27.602 Leave_MYO-INOSITOL [cytosol] + 55.4976 Leave_OLEATE-CPD [cytosol] + 29.7015 Leave_PALMITATE [cytosol] + 7.00907 Leave_PHE [cytosol] + 14.68 Leave_PRO [cytosol] + 20.3671 Leave_PUTRESCINE [cytosol] + 105.998 Leave_RIBOSE-5P [cytosol] + 46.1657 Leave_SER [cytosol] + 38.8274 Leave_SINAPYL-ALCOHOL [cytosol] + 69.3828 Leave_STARCH [compartment p] + 50.4347 Leave_STEARIC_ACID [cytosol] + 3.95329 Leave_SUCROSE [cytosol] + 6.47827 Leave_SUC [cytosol] + 42.0783 Leave_THR [cytosol] + 7.67867 Leave_TTP [cytosol] + 30.9939 Leave_TYR [cytosol] + 852.293 Leave_UDP-D-XYLOSE [cytosol] + 23.1869 Leave_UDP-GLUCOSE [cytosol] + 44.2432 Leave_UDP-L-RHAMNOSE [cytosol] + 3.08008 Leave_UTP [cytosol] + 10.1292 Leave_VAL [cytosol] + 2506.96 Leave_WATER [cytosol] → 56.2047 Leave_ALA-tRNAs [cytosol] + 1.42096 Leave_ASN-tRNAs [cytosol] + 47.4732 Leave_ASP-tRNAs [cytosol] + Leave_BiomassShoot [cytosol] + 3.72157 Leave_CYS-tRNAs [cytosol] + 152.802 Leave_GDP [cytosol] + 338.039 Leave_GLN-tRNAs [cytosol] + 41.4302 Leave_GLT-tRNAs [cytosol] + 56.5628 Leave_GLY-tRNAs [cytosol] + 27.4 Leave_ILE-tRNAs [cytosol] + 42.7414 Leave_LEU-tRNAs [cytosol] + 218.859 Leave_LYS-tRNAs [cytosol] + 16.3076 Leave_MET-tRNAs [cytosol] + 27.8861 Leave_PHE-tRNAs [cytosol] + 37.0902 Leave_PPI [cytosol] + 39.0981 Leave_PRO-tRNAs [cytosol] + 539.077 Leave_PROTON [cytosol] + 40.6113 Leave_SER-tRNAs [cytosol] + 41.3695 Leave_THR-tRNAs [cytosol] + 0.269929 Leave_TRP-tRNAs [cytosol] + 27.7579 Leave_TYR-tRNAs [cytosol] + 919.723 Leave_UDP [cytosol] + 38.8247 Leave_VAL-tRNAs [cytosol]

148. Leave_R_ALANINE--TRNA-LIGASE-RXN_c
   Leave_ALA-tRNAs + Leave_ATP + Leave_L-ALPHA-ALANINE + Leave_PROTON → Leave_AMP + Leave_Charged-ALA-tRNAs + Leave_PPI  (cytosol)
   Genes: Leave_GN7V-65542 or Leave_GN7V-67035 or Leave_GN7V-47511 or Leave_GN7V-52801 or Leave_GN7V-56866 or Leave_GN7V-64169

149. Leave_R_ADENYL-KIN-RXN_c
   Leave_AMP + Leave_ATP → 2 Leave_ADP  (cytosol)
   Genes: Leave_GN7V-66511 or Leave_GN7V-42186 or Leave_GN7V-42576 or Leave_GN7V-43034 or Leave_GN7V-43101 or Leave_GN7V-43222 or Leave_GN7V-45076 or Leave_GN7V-46322 or Leave_GN7V-46627 or Leave_GN7V-47378 or Leave_GN7V-47649 or Leave_GN7V-47889 or Leave_GN7V-56104 or Leave_GN7V-58443 or Leave_GN7V-58456 or Leave_GN7V-60018 or Leave_GN7V-62314 or Leave_GN7V-63430 or Leave_GN7V-63706 or Leave_GN7V-64152

150. Leave_R_ADPREDUCT-RXN_c
   Leave_DADP + Leave_Ox-Thioredoxin + Leave_WATER ⇌ Leave_ADP + Leave_Red-Thioredoxin  (cytosol)

151. Leave_R_CDPKIN-RXN_c
   Leave_ATP + Leave_CDP ⇌ Leave_ADP + Leave_CTP  (cytosol)
   Genes: Leave_GN7V-52215 or Leave_GN7V-45814 or Leave_GN7V-63860 or Leave_GN7V-56959

152. Leave_R_CMPKI-RXN_c
   Leave_ATP + Leave_CMP ⇌ Leave_ADP + Leave_CDP  (cytosol)
   Genes: Leave_GN7V-54701 or Leave_GN7V-57850

153. Leave_R_DADPKIN-RXN_c
   Leave_ATP + Leave_DADP ⇌ Leave_ADP + Leave_DATP  (cytosol)
   Genes: Leave_GN7V-45814 or Leave_GN7V-63860

154. Leave_R_DCDPKIN-RXN_c
   Leave_ATP + Leave_DCDP ⇌ Leave_ADP + Leave_DCTP  (cytosol)
   Genes: Leave_GN7V-45814 or Leave_GN7V-63860

155. Leave_R_DGDPKIN-RXN_c
   Leave_ATP + Leave_DGDP ⇌ Leave_ADP + Leave_DGTP  (cytosol)
   Genes: Leave_GN7V-45814 or Leave_GN7V-63860

156. Leave_R_DTDPKIN-RXN_c
   Leave_ATP + Leave_TDP ⇌ Leave_ADP + Leave_TTP  (cytosol)
   Genes: Leave_GN7V-45814 or Leave_GN7V-63860

157. Leave_R_DTMPKI-RXN_c
   Leave_ATP + Leave_TMP ⇌ Leave_ADP + Leave_TDP  (cytosol)
   Genes: Leave_GN7V-55791

158. Leave_R_GDPKIN-RXN_c
   Leave_ATP + Leave_GDP ⇌ Leave_ADP + Leave_GTP  (cytosol)
   Genes: Leave_GN7V-52215 or Leave_GN7V-56959

159. Leave_R_PEPDEPHOS-RXN_c
   Leave_ADP + Leave_PHOSPHO-ENOL-PYRUVATE + Leave_PROTON → Leave_ATP + Leave_PYRUVATE  (cytosol)
   Genes: Leave_GN7V-61371 or Leave_GN7V-45782 or Leave_GN7V-57101 or Leave_GN7V-60279 or Leave_GN7V-62821 or Leave_GN7V-56812 or Leave_GN7V-44387 or Leave_GN7V-55915 or Leave_GN7V-61721 or Leave_GN7V-49766 or Leave_GN7V-59270 or Leave_GN7V-43480 or Leave_GN7V-49119 or Leave_GN7V-61073 or Leave_GN7V-53913 or Leave_GN7V-48333 or Leave_GN7V-42312 or Leave_GN7V-60240 or Leave_GN7V-54240 or Leave_GN7V-53932 or Leave_GN7V-44234 or Leave_GN7V-47703 or Leave_GN7V-59698 or Leave_GN7V-47290 or Leave_GN7V-62456 or Leave_GN7V-41536 or Leave_GN7V-53109 or Leave_GN7V-52693 or Leave_GN7V-46462 or Leave_GN7V-66392 or Leave_GN7V-66640

160. Leave_R_2.7.7.1-RXN_c
   Leave_ATP + Leave_NICOTINAMIDE_NUCLEOTIDE + Leave_PROTON → Leave_NAD + Leave_PPI  (cytosol)
   Genes: Leave_GN7V-67005 or Leave_GN7V-41394 or Leave_GN7V-46041 or Leave_GN7V-51385 or Leave_GN7V-56116

161. Leave_R_1.1.1.255-RXN_c
   Leave_MANNITOL + Leave_NAD → Leave_CPD-15373 + Leave_NADH + Leave_PROTON  (cytosol)

162. Leave_R_RXN-14500_c
   Leave_CPD-15373 ⇌ Leave_D-mannopyranose  (cytosol)

163. Leave_R_MANNKIN-RXN_c
   Leave_ATP + Leave_D-mannopyranose → Leave_ADP + Leave_MANNOSE-6P + Leave_PROTON  (cytosol)
   Genes: Leave_GN7V-43253 or Leave_GN7V-57088 or Leave_GN7V-49822 or Leave_GN7V-41644

164. Leave_R_PHOSGLYPHOS-RXN_c
   Leave_ATP + Leave_G3P ⇌ Leave_ADP + Leave_DPG  (cytosol)
   Genes: Leave_GN7V-41144 or Leave_GN7V-48188 or Leave_GN7V-48876 or Leave_GN7V-51855 or Leave_GN7V-54103 or Leave_GN7V-62886

165. Leave_R_RXN-10862_c
   Leave_ADP + Leave_WATER → Leave_AMP + Leave_PROTON + Leave_Pi  (cytosol)
   Genes: Leave_GN7V-45860 or Leave_GN7V-61299 or Leave_GN7V-61016 or Leave_GN7V-63180 or Leave_GN7V-52817 or Leave_GN7V-43746 or Leave_GN7V-52917

166. Leave_R_AMP-DEAMINASE-RXN_c
   Leave_AMP + Leave_PROTON + Leave_WATER → Leave_AMMONIUM + Leave_IMP  (cytosol)
   Genes: Leave_GN7V-42770 or Leave_GN7V-43779 or Leave_GN7V-50643 or Leave_GN7V-56224 or Leave_GN7V-56329 or Leave_GN7V-59325 or Leave_GN7V-60614

167. Leave_R_ALLANTOATE-DEIMINASE-RXN_c
   Leave_ALLANTOATE + 2 Leave_PROTON + Leave_WATER ⇌ Leave_AMMONIUM + Leave_CARBON-DIOXIDE + Leave_CPD0-2298  (cytosol)
   Genes: Leave_GN7V-46847 or Leave_GN7V-54054

168. Leave_R_ASNSYNA-RXN_c
   Leave_AMMONIUM + Leave_ATP + Leave_L-ASPARTATE → Leave_AMP + Leave_ASN + Leave_PPI + Leave_PROTON  (cytosol)
   Genes: Leave_GN7V-64627 or Leave_GN7V-65032 or Leave_GN7V-45656 or Leave_GN7V-47939 or Leave_GN7V-52289 or Leave_GN7V-53237 or Leave_GN7V-56809 or Leave_GN7V-60301 or Leave_GN7V-62859

169. Leave_R_RXN-12019_c
   Leave_AMP + Leave_Ox-Thioredoxin + 2 Leave_PROTON + Leave_SO3 → Leave_APS + Leave_Red-Thioredoxin  (cytosol)
   Genes: Leave_GN7V-57753 or Leave_GN7V-57103 or Leave_GN7V-53124

170. Leave_R_ADENYLYLSULFATASE-RXN_c
   Leave_APS + Leave_WATER → Leave_AMP + 2 Leave_PROTON + Leave_SULFATE  (cytosol)
   Genes: Leave_GN7V-45291 or Leave_GN7V-55529 or Leave_GN7V-53442 or Leave_GN7V-57683 or Leave_GN7V-40966 or Leave_GN7V-65003 or Leave_GN7V-65943 or Leave_GN7V-66061 or Leave_GN7V-66113 or Leave_GN7V-66553 or Leave_GN7V-66750

171. Leave_R_1.1.1.271-RXN_c
   Leave_GDP-4-DEHYDRO-6-DEOXY-D-MANNOSE + Leave_NADPH + Leave_PROTON → Leave_CPD-13118 + Leave_NADP  (cytosol)
   Genes: Leave_GN7V-59843 or Leave_GN7V-61539

172. Leave_R_1.2.1.9-RXN_c
   Leave_GAP + Leave_NADP + Leave_WATER → Leave_G3P + Leave_NADPH + 2 Leave_PROTON  (cytosol)
   Genes: Leave_GN7V-40845 or Leave_GN7V-59457 or Leave_GN7V-59982

173. Leave_R_3-PHOSPHOGLYCERATE-PHOSPHATASE-RXN_c
   Leave_G3P + Leave_WATER → Leave_GLYCERATE + Leave_Pi  (cytosol)
   Genes: Leave_GN7V-42958

174. Leave_R_2.7.1.90-RXN_c
   Leave_FRUCTOSE-6P + Leave_PPI ⇌ Leave_FRUCTOSE-16-DIPHOSPHATE + Leave_PROTON + Leave_Pi  (cytosol)
   Genes: Leave_GN7V-41729 or Leave_GN7V-42592 or Leave_GN7V-43959 or Leave_GN7V-44369 or Leave_GN7V-51164 or Leave_GN7V-52282 or Leave_GN7V-52417 or Leave_GN7V-52437 or Leave_GN7V-54647 or Leave_GN7V-55758 or Leave_GN7V-55937 or Leave_GN7V-63268

175. Leave_R_F16ALDOLASE-RXN_c
   Leave_FRUCTOSE-16-DIPHOSPHATE ⇌ Leave_DIHYDROXY-ACETONE-PHOSPHATE + Leave_GAP  (cytosol)
   Genes: Leave_GN7V-64230 or Leave_GN7V-58287 or Leave_GN7V-51992 or Leave_GN7V-61737 or Leave_GN7V-51502 or Leave_GN7V-56214 or Leave_GN7V-58257 or Leave_GN7V-50120 or Leave_GN7V-55582 or Leave_GN7V-48939 or Leave_GN7V-48629 or Leave_GN7V-52776 or Leave_GN7V-44396 or Leave_GN7V-52823 or Leave_GN7V-40724

176. Leave_R_TRIOSEPISOMERIZATION-RXN_c
   Leave_GAP ⇌ Leave_DIHYDROXY-ACETONE-PHOSPHATE  (cytosol)
   Genes: Leave_GN7V-41195 or Leave_GN7V-43566 or Leave_GN7V-43698 or Leave_GN7V-44268 or Leave_GN7V-44948 or Leave_GN7V-49009

177. Leave_R_GAPOXNPHOSPHN-RXN_c
   Leave_GAP + Leave_NAD + Leave_Pi ⇌ Leave_DPG + Leave_NADH + Leave_PROTON  (cytosol)
   Genes: Leave_GN7V-46171 or Leave_GN7V-44444 or Leave_GN7V-54075 or Leave_GN7V-57445 or Leave_GN7V-53553 or Leave_GN7V-66521 or Leave_GN7V-45370 or Leave_GN7V-47655 or Leave_GN7V-49632 or Leave_GN7V-51082 or Leave_GN7V-51273 or Leave_GN7V-56340 or Leave_GN7V-58526 or Leave_GN7V-58711 or Leave_GN7V-59014 or Leave_GN7V-60975

178. Leave_R_1.5.1.20-RXN_c
   Leave_METHYLENE-THF + Leave_NADH + Leave_PROTON → Leave_5-METHYL-THF + Leave_NAD  (cytosol)
   Genes: Leave_GN7V-52161 or Leave_GN7V-63761

179. Leave_R_1.5.1.9-RXN_c
   Leave_NAD + Leave_SACCHAROPINE + Leave_WATER → Leave_ALLYSINE + Leave_GLT + Leave_NADH + Leave_PROTON  (cytosol)
   Genes: Leave_GN7V-48641 or Leave_GN7V-59155

180. Leave_R_ALLYSINE-DEHYDROG-RXN_c
   Leave_ALLYSINE + Leave_NAD + Leave_WATER → Leave_CPD-468 + Leave_NADH + 2 Leave_PROTON  (cytosol)

181. Leave_R_2-AMINOADIPATE-AMINOTRANSFERASE-RXN_c
   Leave_2-KETOGLUTARATE + Leave_CPD-468 → Leave_2K-ADIPATE + Leave_GLT  (cytosol)

182. Leave_R_ALANINE-AMINOTRANSFERASE-RXN_c
   Leave_2-KETOGLUTARATE + Leave_L-ALPHA-ALANINE ⇌ Leave_GLT + Leave_PYRUVATE  (cytosol)
   Genes: Leave_GN7V-46060 or Leave_GN7V-51425 or Leave_GN7V-59124 or Leave_GN7V-53081 or Leave_GN7V-64082 or Leave_GN7V-42853

183. Leave_R_ASPAMINOTRANS-RXN_c
   Leave_2-KETOGLUTARATE + Leave_L-ASPARTATE ⇌ Leave_GLT + Leave_OXALACETIC_ACID  (cytosol)
   Genes: Leave_GN7V-55492 or Leave_GN7V-63780 or Leave_GN7V-48344 or Leave_GN7V-50509 or Leave_GN7V-62172 or Leave_GN7V-48800 or Leave_GN7V-43846 or Leave_GN7V-49869 or Leave_GN7V-49377 or Leave_GN7V-47897 or Leave_GN7V-47759 or Leave_GN7V-47635 or Leave_GN7V-61625 or Leave_GN7V-50050 or Leave_GN7V-42854 or Leave_GN7V-64674

184. Leave_R_BRANCHED-CHAINAMINOTRANSFERVAL-RXN_c
   Leave_2-KETOGLUTARATE + Leave_VAL ⇌ Leave_2-KETO-ISOVALERATE + Leave_GLT  (cytosol)
   Genes: Leave_GN7V-55135 or Leave_GN7V-61045

185. Leave_R_3-CH3-2-OXOBUTANOATE-OH-CH3-XFER-RXN_c
   Leave_2-KETO-ISOVALERATE + Leave_METHYLENE-THF + Leave_WATER → Leave_2-DEHYDROPANTOATE + Leave_THF  (cytosol)
   Genes: Leave_GN7V-53644 or Leave_GN7V-55909 or Leave_GN7V-56312

186. Leave_R_2-DEHYDROPANTOATE-REDUCT-RXN_c
   Leave_2-DEHYDROPANTOATE + Leave_NADPH + Leave_PROTON → Leave_L-PANTOATE + Leave_NADP  (cytosol)

187. Leave_R_PANTOATE-BETA-ALANINE-LIG-RXN_c
   Leave_ATP + Leave_B-ALANINE + Leave_L-PANTOATE → Leave_AMP + Leave_PANTOTHENATE + Leave_PPI + Leave_PROTON  (cytosol)
   Genes: Leave_GN7V-42423 or Leave_GN7V-49893

188. Leave_R_PANTOTHENATE-KIN-RXN_c
   Leave_ATP + Leave_PANTOTHENATE → Leave_4-P-PANTOTHENATE + Leave_ADP + Leave_PROTON  (cytosol)
   Genes: Leave_GN7V-45423 or Leave_GN7V-46648 or Leave_GN7V-48213 or Leave_GN7V-48430 or Leave_GN7V-48786 or Leave_GN7V-50285 or Leave_GN7V-50961 or Leave_GN7V-58808 or Leave_GN7V-59196

189. Leave_R_P-PANTOCYSLIG-RXN_c
   Leave_4-P-PANTOTHENATE + Leave_CTP + Leave_CYS → Leave_CMP + Leave_PPI + Leave_PROTON + Leave_R-4-PHOSPHOPANTOTHENOYL-L-CYSTEINE  (cytosol)
   Genes: Leave_GN7V-48857 or Leave_GN7V-62868

190. Leave_R_GLUC1PURIDYLTRANS-RXN_c
   Leave_GLC-1-P + Leave_PROTON + Leave_UTP ⇌ Leave_CPD-12575 + Leave_PPI  (cytosol)
   Genes: Leave_GN7V-64723 or Leave_GN7V-65436 or Leave_GN7V-65589 or Leave_GN7V-65596 or Leave_GN7V-66439 or Leave_GN7V-40817 or Leave_GN7V-45228 or Leave_GN7V-45456 or Leave_GN7V-47282 or Leave_GN7V-49374 or Leave_GN7V-50179 or Leave_GN7V-58655 or Leave_GN7V-58921 or Leave_GN7V-61156

191. Leave_R_GALACTURIDYLYLTRANS-RXN_c
   Leave_CPD-12575 + Leave_GALACTOSE-1P → Leave_CPD-14553 + Leave_GLC-1-P  (cytosol)

192. Leave_R_2.4.1.123-RXN_c
   Leave_CPD-14553 + Leave_MYO-INOSITOL → Leave_CPD-458 + Leave_PROTON + Leave_UDP  (cytosol)
   Genes: Leave_GN7V-41491 or Leave_GN7V-54639 or Leave_GN7V-56099 or Leave_GN7V-57058 or Leave_GN7V-58483 or Leave_GN7V-62267 or Leave_G-9692

193. Leave_R_2.4.1.82-RXN_c
   Leave_CPD-458 + Leave_SUCROSE → Leave_CPD-1099 + Leave_MYO-INOSITOL  (cytosol)
   Genes: Leave_GN7V-44713 or Leave_GN7V-56735 or Leave_GN7V-58657 or Leave_GN7V-54089 or Leave_GN7V-56545 or Leave_GN7V-55550 or Leave_GN7V-48268 or Leave_GN7V-53410 or Leave_GN7V-48532 or Leave_GN7V-53469 or Leave_GN7V-52423 or Leave_GN7V-60720 or Leave_GN7V-58740

194. Leave_R_RXN-8287_c
   2 Leave_CPD-1099 → Leave_CPD-170 + Leave_SUCROSE  (cytosol)
   Genes: Leave_GN7V-57784 or Leave_GN7V-55092 or Leave_GN7V-53731 or Leave_GN7V-42003

195. Leave_R_RXN-8286_c
   2 Leave_CPD-170 → Leave_CPD-1099 + Leave_CPD-8065  (cytosol)
   Genes: Leave_GN7V-57784 or Leave_GN7V-55092 or Leave_GN7V-53731 or Leave_GN7V-42003

196. Leave_R_Verbascose-Degradation_c
   Leave_CPD-8065 + Leave_WATER → Leave_ALPHA-D-GALACTOSE + Leave_CPD-170  (cytosol)

197. Leave_R_GALACTOKIN-RXN_c
   Leave_ALPHA-D-GALACTOSE + Leave_ATP → Leave_ADP + Leave_GALACTOSE-1P + Leave_PROTON  (cytosol)
   Genes: Leave_GN7V-56430 or Leave_GN7V-58281 or Leave_GN7V-58897

198. Leave_R_RXN-7913_c
   Leave_ATP + Leave_DCMP ⇌ Leave_ADP + Leave_DCDP  (cytosol)
   Genes: Leave_GN7V-54701 or Leave_GN7V-57850

199. Leave_R_MNXR144933
   Leave_CPD-14553 + Leave_PPI ⇌ Leave_GALACTOSE-1P + 3 Leave_PROTON + Leave_UTP  (cytosol)

200. Leave_R_1.1.1.34-RXN_c
   Leave_3-HYDROXY-3-METHYL-GLUTARYL-COA + 2 Leave_NADPH + 2 Leave_PROTON → Leave_CO-A + Leave_MEVALONATE + 2 Leave_NADP  (cytosol)
   Genes: Leave_GN7V-40990 or Leave_GN7V-42086 or Leave_GN7V-42849 or Leave_GN7V-46487 or Leave_GN7V-48396 or Leave_GN7V-55421 or Leave_GN7V-56510 or Leave_GN7V-57328

201. Leave_R_4-COUMARATE--COA-LIGASE-RXN_c
   Leave_ATP + Leave_CO-A + Leave_COUMARATE → Leave_AMP + Leave_P-COUMAROYL-COA + Leave_PPI  (cytosol)
   Genes: Leave_GN7V-64294 or Leave_GN7V-64041 or Leave_GN7V-55874 or Leave_GN7V-56289 or Leave_GN7V-44532 or Leave_GN7V-62463 or Leave_GN7V-42736 or Leave_GN7V-47330 or Leave_GN7V-44586 or Leave_GN7V-54983 or Leave_GN7V-47573 or Leave_GN7V-46125 or Leave_GN7V-52216 or Leave_GN7V-50622 or Leave_GN7V-55463 or Leave_GN7V-50616 or Leave_GN7V-50615 or Leave_GN7V-62128 or Leave_GN7V-42917 or Leave_GN7V-42246 or Leave_GN7V-41835 or Leave_GN7V-53578 or Leave_GN7V-53269 or Leave_GN7V-59036 or Leave_GN7V-54556 or Leave_GN7V-64859

202. Leave_R_2.3.1.133-RXN_c
   Leave_P-COUMAROYL-COA + Leave_SHIKIMATE → Leave_CO-A + Leave_CPD-412  (cytosol)
   Genes: Leave_GN7V-58092 or Leave_GN7V-57698 or Leave_GN7V-55372 or Leave_GN7V-50370 or Leave_GN7V-43990 or Leave_GN7V-64351 or Leave_GN7V-61876 or Leave_GN7V-49808 or Leave_GN7V-56075 or Leave_GN7V-55278 or Leave_GN7V-60590 or Leave_GN7V-42848 or Leave_GN7V-44519 or Leave_GN7V-53575 or Leave_GN7V-41728 or Leave_GN7V-41140 or Leave_GN7V-52180 or Leave_GN7V-63044 or Leave_GN7V-44942 or Leave_GN7V-56656 or Leave_GN7V-52217 or Leave_GN7V-44461 or Leave_GN7V-56294 or Leave_GN7V-43907 or Leave_GN7V-55858 or Leave_GN7V-49708 or Leave_GN7V-43366 or Leave_GN7V-42892 or Leave_GN7V-54892 or Leave_GN7V-63725 or Leave_GN7V-41725 or Leave_GN7V-47742 or Leave_GN7V-59236 or Leave_GN7V-61678 or Leave_GN7V-40812 or Leave_GN7V-40809 or Leave_GN7V-52789 or Leave_GN7V-52687 or Leave_GN7V-52645 or Leave_GN7V-64695 or Leave_GN7V-65136 or Leave_GN7V-65910

203. Leave_R_6.2.1.34-RXN_c
   Leave_ATP + Leave_CO-A + Leave_FERULIC-ACID → Leave_AMP + Leave_FERULOYL-COA + Leave_PPI  (cytosol)
   Genes: Leave_GN7V-64294 or Leave_GN7V-64041 or Leave_GN7V-55874 or Leave_GN7V-56289 or Leave_GN7V-44532 or Leave_GN7V-62463 or Leave_GN7V-42736 or Leave_GN7V-47330

204. Leave_R_RXN-1106_c
   Leave_FERULOYL-COA + Leave_NADPH + Leave_PROTON → Leave_CO-A + Leave_CONIFERYL-ALDEHYDE + Leave_NADP  (cytosol)
   Genes: Leave_GN7V-64188

205. Leave_R_ACETYL-COA-ACETYLTRANSFER-RXN_c
   2 Leave_ACETYL-COA ⇌ Leave_ACETOACETYL-COA + Leave_CO-A  (cytosol)
   Genes: Leave_GN7V-51440 or Leave_GN7V-48250 or Leave_GN7V-47291 or Leave_GN7V-40728

206. Leave_R_HYDROXYMETHYLGLUTARYL-COA-SYNTHASE-RXN_c
   Leave_ACETOACETYL-COA + Leave_ACETYL-COA + Leave_WATER → Leave_3-HYDROXY-3-METHYL-GLUTARYL-COA + Leave_CO-A + Leave_PROTON  (cytosol)
   Genes: Leave_GN7V-65369 or Leave_GN7V-40939 or Leave_GN7V-46547 or Leave_GN7V-52676 or Leave_GN7V-54948 or Leave_GN7V-55225 or Leave_GN7V-55817

207. Leave_R_HYDROXYMETHYLGLUTARYL-COA-LYASE-RXN_c
   Leave_3-HYDROXY-3-METHYL-GLUTARYL-COA → Leave_3-KETOBUTYRATE + Leave_ACETYL-COA  (cytosol)
   Genes: Leave_GN7V-45265 or Leave_GN7V-53645 or Leave_GN7V-56523 or Leave_GN7V-61095 or Leave_GN7V-62477

208. Leave_R_ACETYL-COA-CARBOXYLTRANSFER-RXN_c
   Leave_ACETYL-COA + Leave_ATP + Leave_HCO3 → Leave_ADP + Leave_MALONYL-COA + Leave_PROTON + Leave_Pi  (cytosol)
   Genes: Leave_GN7V-45360 or Leave_GN7V-61331 or Leave_GN7V-48703 or Leave_GN7V-53174 or Leave_GN7V-42384 or Leave_GN7V-64177 or Leave_GN7V-63156 or Leave_GN7V-44892 or Leave_GN7V-62788 or Leave_GN7V-42756 or Leave_GN7V-54808 or Leave_GN7V-41209 or Leave_GN7V-58839 or Leave_GN7V-46696 or Leave_GN7V-64824 or Leave_GN7V-65108 or Leave_GN7V-66203 or Leave_GN7V-66686 or Leave_GN7V-66858 or Leave_GN7V-66982

209. Leave_R_ICOSANOYL-COA-SYNTHASE-RXN-NADP_c
   Leave_MALONYL-COA + 2 Leave_NADPH + 3 Leave_PROTON + Leave_STEAROYL-COA → Leave_CARBON-DIOXIDE + Leave_CO-A + Leave_CPD-9965 + 2 Leave_NADP + Leave_WATER  (cytosol)
   Genes: Leave_GN7V-52410 or Leave_GN7V-64364 or Leave_GN7V-62654 or Leave_GN7V-47295 or Leave_GN7V-63250 or Leave_GN7V-62192 or Leave_GN7V-44162 or Leave_GN7V-48266 or Leave_GN7V-54198 or Leave_GN7V-54131 or Leave_GN7V-40991 or Leave_GN7V-52669 or Leave_GN7V-43123 or Leave_GN7V-52953 or Leave_GN7V-58706

210. Leave_R_ISOCITDEH-RXN_c
   Leave_NADP + Leave_THREO-DS-ISO-CITRATE ⇌ Leave_2-KETOGLUTARATE + Leave_CARBON-DIOXIDE + Leave_NADPH  (cytosol)
   Genes: Leave_GN7V-41191 or Leave_GN7V-41964 or Leave_GN7V-49349 or Leave_GN7V-50896 or Leave_GN7V-54368 or Leave_GN7V-59138

211. Leave_R_1.5.1.8-RXN_c
   Leave_2-KETOGLUTARATE + Leave_LYS + Leave_NADPH + Leave_PROTON → Leave_NADP + Leave_SACCHAROPINE + Leave_WATER  (cytosol)
   Genes: Leave_GN7V-48641 or Leave_GN7V-59155

212. Leave_R_FLAVONADPREDUCT-RXN_c
   Leave_NADP + Leave_PROTON + 2 Leave_Reduced-ferredoxins → Leave_NADPH + 2 Leave_Oxidized-ferredoxins  (cytosol)
   Genes: Leave_GN7V-42256 or Leave_GN7V-51716 or Leave_GN7V-52078

213. Leave_R_1.14.13.36-RXN_c
   Leave_4-COUMAROYLQUINATE + Leave_NADPH + Leave_OXYGEN-MOLECULE + Leave_PROTON → Leave_CAFFEOYLQUINATE + Leave_NADP + Leave_WATER  (cytosol)
   Genes: Leave_GN7V-41511

214. Leave_R_RXN-2622_c
   Leave_CAFFEOYLQUINATE + Leave_CO-A → Leave_CAFFEOYL-COA + Leave_QUINATE  (cytosol)
   Genes: Leave_GN7V-64351 or Leave_GN7V-53575 or Leave_GN7V-64695 or Leave_GN7V-65366 or Leave_GN7V-65445 or Leave_GN7V-65910

215. Leave_R_CAFFEOYL-COA-O-METHYLTRANSFERASE-RXN_c
   Leave_CAFFEOYL-COA + Leave_S-ADENOSYLMETHIONINE → Leave_ADENOSYL-HOMO-CYS + Leave_FERULOYL-COA + Leave_PROTON  (cytosol)
   Genes: Leave_GN7V-62489 or Leave_GN7V-66006 or Leave_GN7V-43417 or Leave_GN7V-44088 or Leave_GN7V-49716 or Leave_GN7V-55094 or Leave_GN7V-55471 or Leave_GN7V-56146 or Leave_GN7V-56670 or Leave_GN7V-58831 or Leave_GN7V-60969 or Leave_GN7V-61761 or Leave_GN7V-62361 or Leave_GN7V-63765

216. Leave_R_ADENOSYLHOMOCYSTEINASE-RXN_c
   Leave_ADENOSYL-HOMO-CYS + Leave_WATER → Leave_ADENOSINE + Leave_HOMO-CYS  (cytosol)
   Genes: Leave_GN7V-42379 or Leave_GN7V-46403 or Leave_GN7V-58820 or Leave_GN7V-62324

217. Leave_R_ADENOSINE-KINASE-RXN_c
   Leave_ADENOSINE + Leave_ATP → Leave_ADP + Leave_AMP + Leave_PROTON  (cytosol)
   Genes: Leave_GN7V-66442 or Leave_GN7V-49849 or Leave_GN7V-51287 or Leave_GN7V-51617 or Leave_GN7V-52350 or Leave_GN7V-53943

218. Leave_R_2.7.7.13-RXN_c
   Leave_GTP + Leave_MANNOSE-1P + Leave_PROTON → Leave_GDP-MANNOSE + Leave_PPI  (cytosol)
   Genes: Leave_GN7V-42597 or Leave_GN7V-46438 or Leave_GN7V-47333 or Leave_GN7V-51872 or Leave_GN7V-54288 or Leave_GN7V-60421 or Leave_GN7V-60462 or Leave_GN7V-63757 or Leave_GN7V-64368

219. Leave_R_GDPMANDEHYDRA-RXN_c
   Leave_GDP-MANNOSE → Leave_GDP-4-DEHYDRO-6-DEOXY-D-MANNOSE + Leave_WATER  (cytosol)
   Genes: Leave_GN7V-42885 or Leave_GN7V-49966

220. Leave_R_2PGADEHYDRAT-RXN_c
   Leave_2-PG ⇌ Leave_PHOSPHO-ENOL-PYRUVATE + Leave_WATER  (cytosol)
   Genes: Leave_GN7V-67025 or Leave_GN7V-44854 or Leave_GN7V-46590 or Leave_GN7V-47221 or Leave_GN7V-49356 or Leave_GN7V-49637 or Leave_GN7V-50400 or Leave_GN7V-51954 or Leave_GN7V-52425 or Leave_GN7V-54890 or Leave_GN7V-55581 or Leave_GN7V-62851 or Leave_GN7V-64362

221. Leave_R_PEPCARBOX-RXN_c
   Leave_HCO3 + Leave_PHOSPHO-ENOL-PYRUVATE → Leave_OXALACETIC_ACID + Leave_Pi  (cytosol)
   Genes: Leave_GN7V-40511 or Leave_GN7V-42875 or Leave_GN7V-42956 or Leave_GN7V-42981 or Leave_GN7V-44774 or Leave_GN7V-46591 or Leave_GN7V-48672 or Leave_GN7V-49116 or Leave_GN7V-53580 or Leave_GN7V-54362 or Leave_GN7V-55737 or Leave_GN7V-57825 or Leave_GN7V-60296 or Leave_GN7V-60392 or Leave_GN7V-61034 or Leave_GN7V-63575

222. Leave_R_4.1.1.32-RXN_c
   Leave_GTP + Leave_OXALACETIC_ACID → Leave_CARBON-DIOXIDE + Leave_GDP + Leave_PHOSPHO-ENOL-PYRUVATE  (cytosol)
   Genes: Leave_GN7V-63099 or Leave_GN7V-44934 or Leave_GN7V-44890 or Leave_GN7V-58263 or Leave_GN7V-53393 or Leave_GN7V-66714

223. Leave_R_RXN0-5224_c
   Leave_HCO3 + Leave_PROTON ⇌ Leave_CARBON-DIOXIDE + Leave_WATER  (cytosol)

224. Leave_R_3.1.3.74-RXN_c
   Leave_PYRIDOXAL_PHOSPHATE + Leave_WATER → Leave_PYRIDOXAL + Leave_Pi  (cytosol)
   Genes: Leave_GN7V-64664 or Leave_GN7V-64792 or Leave_GN7V-64830 or Leave_GN7V-64856 or Leave_GN7V-65036 or Leave_GN7V-65099 or Leave_GN7V-65276 or Leave_GN7V-65544 or Leave_GN7V-65714 or Leave_GN7V-65716 or Leave_GN7V-66131 or Leave_GN7V-66426 or Leave_GN7V-66597 or Leave_GN7V-66619 or Leave_GN7V-66730 or Leave_GN7V-67069 or Leave_GN7V-67131 or Leave_GN7V-67228 or Leave_GN7V-67273

225. Leave_R_PYRIDOXINE-4-DEHYDROGENASE-RXN_c
   Leave_NADP + Leave_PYRIDOXINE ⇌ Leave_NADPH + Leave_PROTON + Leave_PYRIDOXAL  (cytosol)
   Genes: Leave_GN7V-47770 or Leave_GN7V-58499 or Leave_GN7V-65942

226. Leave_R_GLUTAMATE-DEHYDROGENASE-NADP+-RXN_c
   Leave_GLT + Leave_NADP + Leave_WATER ⇌ Leave_2-KETOGLUTARATE + Leave_AMMONIUM + Leave_NADPH + Leave_PROTON  (cytosol)
   Genes: Leave_GN7V-43745 or Leave_GN7V-45912 or Leave_GN7V-50276 or Leave_GN7V-53809 or Leave_GN7V-63547 or Leave_GN7V-63988

227. Leave_R_GLUTAMINESYN-RXN_c
   Leave_AMMONIUM + Leave_ATP + Leave_GLT → Leave_ADP + Leave_GLN + Leave_PROTON + Leave_Pi  (cytosol)
   Genes: Leave_GN7V-47920 or Leave_GN7V-50185 or Leave_GN7V-50283 or Leave_GN7V-53236 or Leave_GN7V-55666 or Leave_GN7V-56667 or Leave_GN7V-56833 or Leave_GN7V-56947 or Leave_GN7V-57534 or Leave_GN7V-60144 or Leave_GN7V-61211 or Leave_GN7V-61885 or Leave_GN7V-63540 or Leave_GN7V-63589

228. Leave_R_ASNSYNB-RXN_c
   Leave_ATP + Leave_GLN + Leave_L-ASPARTATE + Leave_WATER → Leave_AMP + Leave_ASN + Leave_GLT + Leave_PPI + Leave_PROTON  (cytosol)
   Genes: Leave_GN7V-64627 or Leave_GN7V-65032 or Leave_GN7V-45656 or Leave_GN7V-47939 or Leave_GN7V-52289 or Leave_GN7V-53237 or Leave_GN7V-56809 or Leave_GN7V-60301 or Leave_GN7V-62859

229. Leave_R_ASPARAGHYD-RXN_c
   Leave_ASN + Leave_WATER → Leave_AMMONIUM + Leave_L-ASPARTATE  (cytosol)
   Genes: Leave_GN7V-45075 or Leave_GN7V-50587 or Leave_GN7V-49592 or Leave_GN7V-55296 or Leave_GN7V-42716 or Leave_GN7V-53100 or Leave_GN7V-62762

230. Leave_R_GMP-SYN-NH3-RXN_c
   Leave_AMMONIUM + Leave_ATP + Leave_XANTHOSINE-5-PHOSPHATE → Leave_AMP + Leave_GMP + Leave_PPI + 2 Leave_PROTON  (cytosol)

231. Leave_R_GUANYL-KIN-RXN_c
   Leave_ATP + Leave_GMP → Leave_ADP + Leave_GDP  (cytosol)
   Genes: Leave_GN7V-66692 or Leave_GN7V-40631 or Leave_GN7V-50096 or Leave_GN7V-50294 or Leave_GN7V-50818 or Leave_GN7V-56129 or Leave_GN7V-56831

232. Leave_R_GDPREDUCT-RXN_c
   Leave_GDP + Leave_Red-Thioredoxin → Leave_DGDP + Leave_Ox-Thioredoxin + Leave_WATER  (cytosol)

233. Leave_R_RXN-9944_c
   Leave_Ox-Thioredoxin + 2 Leave_PROTON + 2 Leave_Reduced-ferredoxins → 2 Leave_Oxidized-ferredoxins + Leave_Red-Thioredoxin  (cytosol)
   Genes: Leave_GN7V-66867 or Leave_GN7V-67232 or Leave_GN7V-52955 or Leave_GN7V-60871

234. Leave_R_RXN-12878_c
   Leave_GLT + 2 Leave_Oxidized-ferredoxins + Leave_WATER → Leave_2-KETOGLUTARATE + Leave_AMMONIUM + 2 Leave_PROTON + 2 Leave_Reduced-ferredoxins  (cytosol)
   Genes: Leave_GN7V-61857 or Leave_GN7V-43205

235. Leave_R_RXN-14325_c
   Leave_AMMONIUM + Leave_ATP + Leave_UTP → Leave_ADP + Leave_CTP + 2 Leave_PROTON + Leave_Pi  (cytosol)

236. Leave_R_ARGDECARBOX-RXN_c
   Leave_ARG + Leave_PROTON → Leave_AGMATHINE + Leave_CARBON-DIOXIDE  (cytosol)
   Genes: Leave_GN7V-43021 or Leave_GN7V-52890 or Leave_GN7V-57005

237. Leave_R_AGMATIN-RXN_c
   Leave_AGMATHINE + Leave_WATER → Leave_PUTRESCINE + Leave_UREA  (cytosol)

238. Leave_R_PUTRESCINE-OXIDASE-RXN_c
   Leave_OXYGEN-MOLECULE + Leave_PUTRESCINE + Leave_WATER → Leave_4-AMINO-BUTYRALDEHYDE + Leave_AMMONIUM + Leave_HYDROGEN-PEROXIDE  (cytosol)
   Genes: Leave_GN7V-52332 or Leave_GN7V-46177 or Leave_GN7V-54873

239. Leave_R_AMINOBUTDEHYDROG-RXN_c
   Leave_4-AMINO-BUTYRALDEHYDE + Leave_NAD + Leave_WATER → Leave_4-AMINO-BUTYRATE + Leave_NADH + 2 Leave_PROTON  (cytosol)
   Genes: Leave_GN7V-64493 or Leave_GN7V-50376 or Leave_GN7V-48797

240. Leave_R_GLYCERATE-DEHYDROGENASE-RXN_c
   Leave_NADH + Leave_OH-PYR + Leave_PROTON → Leave_GLYCERATE + Leave_NAD  (cytosol)
   Genes: Leave_GN7V-52671 or Leave_GN7V-46541 or Leave_GN7V-65787 or Leave_GN7V-66173

241. Leave_R_DTDPRHAMSYNTHMULTI-RXN_c
   Leave_DTDP-RHAMNOSE + Leave_NAD → Leave_DTDP-DEOH-DEOXY-GLUCOSE + Leave_NADH + Leave_PROTON  (cytosol)
   Genes: Leave_GN7V-50085 or Leave_GN7V-49040 or Leave_GN7V-63844

242. Leave_R_RXN-5461_c
   Leave_DTDP-DEOH-DEOXY-GLUCOSE + Leave_NADPH + Leave_PROTON → Leave_DTDP-RHAMNOSE + Leave_NADP  (cytosol)
   Genes: Leave_GN7V-50085 or Leave_GN7V-49040 or Leave_GN7V-63844

243. Leave_R_GLU6PDEHYDROG-RXN_c
   Leave_GLC-6-P + Leave_NADP → Leave_D-6-P-GLUCONO-DELTA-LACTONE + Leave_NADPH + Leave_PROTON  (cytosol)
   Genes: Leave_GN7V-45131 or Leave_GN7V-46335 or Leave_GN7V-47220 or Leave_GN7V-49684 or Leave_GN7V-53637 or Leave_GN7V-55001 or Leave_GN7V-57152 or Leave_GN7V-60757 or Leave_GN7V-61008 or Leave_GN7V-63790

244. Leave_R_6PGLUCONOLACT-RXN_c
   Leave_D-6-P-GLUCONO-DELTA-LACTONE + Leave_WATER → Leave_CPD-2961 + Leave_PROTON  (cytosol)
   Genes: Leave_GN7V-43815 or Leave_GN7V-46258 or Leave_GN7V-53560 or Leave_GN7V-59532 or Leave_GN7V-60776 or Leave_GN7V-63712

245. Leave_R_RXN-9952_c
   Leave_CPD-2961 + Leave_NADP → Leave_CARBON-DIOXIDE + Leave_NADPH + Leave_RIBULOSE-5P  (cytosol)
   Genes: Leave_GN7V-49806 or Leave_GN7V-62523 or Leave_GN7V-52307 or Leave_GN7V-43181 or Leave_GN7V-41617

246. Leave_R_GLUTATHIONE-REDUCT-NADPH-RXN_c
   Leave_NADPH + Leave_OXIDIZED-GLUTATHIONE + Leave_PROTON → 2 Leave_GLUTATHIONE + Leave_NADP  (cytosol)
   Genes: Leave_GN7V-65802 or Leave_GN7V-67290 or Leave_GN7V-43768 or Leave_GN7V-49552 or Leave_GN7V-51135 or Leave_GN7V-58185 or Leave_GN7V-60196

247. Leave_R_1.8.5.1-RXN_c
   2 Leave_GLUTATHIONE + Leave_L-DEHYDRO-ASCORBATE → Leave_ASCORBATE + Leave_OXIDIZED-GLUTATHIONE + Leave_PROTON  (cytosol)
   Genes: Leave_GN7V-48942 or Leave_GN7V-52337 or Leave_GN7V-63623 or Leave_GN7V-64803 or Leave_GN7V-65178 or Leave_GN7V-65483 or Leave_GN7V-65850 or Leave_GN7V-65899 or Leave_GN7V-66048 or Leave_GN7V-66098 or Leave_GN7V-66117 or Leave_GN7V-66372 or Leave_GN7V-66404 or Leave_GN7V-66953 or Leave_GN7V-67173 or Leave_GN7V-63573

248. Leave_R_L-ASCORBATE-PEROXIDASE-RXN_c
   Leave_ASCORBATE + Leave_HYDROGEN-PEROXIDE + Leave_PROTON → Leave_L-DEHYDRO-ASCORBATE + 2 Leave_WATER  (cytosol)
   Genes: Leave_GN7V-59729 or Leave_GN7V-41364

249. Leave_R_3.1.3.77-RXN_c
   Leave_CPD-8999 + Leave_WATER → Leave_CPD-85 + Leave_PROTON + Leave_Pi  (cytosol)
   Genes: Leave_GN7V-65325 or Leave_GN7V-47253 or Leave_GN7V-59159 or Leave_GN7V-63574

250. Leave_R_R147-RXN_c
   Leave_CPD-85 + Leave_OXYGEN-MOLECULE → Leave_CPD-479 + Leave_FORMATE + Leave_PROTON  (cytosol)
   Genes: Leave_GN7V-58414 or Leave_GN7V-62057 or Leave_GN7V-43457 or Leave_GN7V-46096 or Leave_GN7V-53498

251. Leave_R_RXN-15650_c
   Leave_2-KETO-GLUTARAMATE + Leave_MET ⇌ Leave_CPD-479 + Leave_GLN  (cytosol)
   Genes: Leave_GN7V-50389 or Leave_GN7V-56211 or Leave_GN7V-43823 or Leave_GN7V-42211 or Leave_GN7V-47986

252. Leave_R_GLUTAMIN-RXN_c
   Leave_GLN + Leave_WATER → Leave_AMMONIUM + Leave_GLT  (cytosol)
   Genes: Leave_GN7V-62829 or Leave_GN7V-62090 or Leave_GN7V-61857 or Leave_GN7V-43205 or Leave_GN7V-64537 or Leave_GN7V-64627 or Leave_GN7V-65032 or Leave_GN7V-65751 or Leave_GN7V-65991 or Leave_GN7V-41274 or Leave_GN7V-42050 or Leave_GN7V-43803 or Leave_GN7V-44377 or Leave_GN7V-45656 or Leave_GN7V-46118 or Leave_GN7V-47631 or Leave_GN7V-47785 or Leave_GN7V-47939 or Leave_GN7V-48118 or Leave_GN7V-49924 or Leave_GN7V-52289 or Leave_GN7V-53237 or Leave_GN7V-56809 or Leave_GN7V-60301 or Leave_GN7V-62859

253. Leave_R_GLURS-RXN_c
   Leave_ATP + Leave_GLT-tRNAs + Leave_GLT + Leave_PROTON → Leave_AMP + Leave_Charged-GLT-tRNAs + Leave_PPI  (cytosol)
   Genes: Leave_GN7V-66667 or Leave_GN7V-40866 or Leave_GN7V-41380 or Leave_GN7V-50443 or Leave_GN7V-52622 or Leave_GN7V-61448

254. Leave_R_HYPOXANPRIBOSYLTRAN-RXN_c
   Leave_IMP + Leave_PPI → Leave_HYPOXANTHINE + Leave_PRPP  (cytosol)
   Genes: Leave_GN7V-46076 or Leave_GN7V-51207

255. Leave_R_RXN-7682_c
   Leave_HYPOXANTHINE + Leave_NAD + Leave_WATER → Leave_NADH + Leave_PROTON + Leave_XANTHINE  (cytosol)
   Genes: Leave_GN7V-50741 or Leave_GN7V-55842

256. Leave_R_ICOSANOYL-COA-SYNTHASE-RXN-NAD_c
   Leave_MALONYL-COA + 2 Leave_NADH + 3 Leave_PROTON + Leave_STEAROYL-COA → Leave_CARBON-DIOXIDE + Leave_CO-A + Leave_CPD-9965 + 2 Leave_NAD + Leave_WATER  (cytosol)
   Genes: Leave_GN7V-52410 or Leave_GN7V-64364 or Leave_GN7V-62654 or Leave_GN7V-47295 or Leave_GN7V-63250 or Leave_GN7V-62192 or Leave_GN7V-44162 or Leave_GN7V-48266 or Leave_GN7V-54198 or Leave_GN7V-54131 or Leave_GN7V-40991 or Leave_GN7V-52669 or Leave_GN7V-43123 or Leave_GN7V-52953 or Leave_GN7V-58706

257. Leave_R_ATP-CITRATE-PRO-S--LYASE-RXN_c
   Leave_ATP + Leave_CIT + Leave_CO-A → Leave_ACETYL-COA + Leave_ADP + Leave_OXALACETIC_ACID + Leave_Pi  (cytosol)
   Genes: Leave_GN7V-40936 or Leave_GN7V-45274 or Leave_GN7V-48631 or Leave_GN7V-53058 or Leave_GN7V-53768 or Leave_GN7V-57385 or Leave_GN7V-58292 or Leave_GN7V-59896 or Leave_GN7V-60578 or Leave_GN7V-62431 or Leave_GN7V-63846

258. Leave_R_SERINE-O-ACETTRAN-RXN_c
   Leave_ACETYL-COA + Leave_SER → Leave_ACETYLSERINE + Leave_CO-A  (cytosol)
   Genes: Leave_GN7V-44308 or Leave_GN7V-44907 or Leave_GN7V-51161 or Leave_GN7V-52357 or Leave_GN7V-53129 or Leave_GN7V-54891 or Leave_GN7V-55149 or Leave_GN7V-57443 or Leave_GN7V-62125 or Leave_GN7V-63283 or Leave_GN7V-63617 or Leave_GN7V-63880

259. Leave_R_ACSERLY-RXN_c
   Leave_ACETYLSERINE + Leave_HS → Leave_ACET + Leave_CYS + Leave_PROTON  (cytosol)
   Genes: Leave_GN7V-50667 or Leave_GN7V-42479 or Leave_GN7V-51730 or Leave_GN7V-63511 or Leave_GN7V-57535 or Leave_GN7V-44668 or Leave_GN7V-56155 or Leave_GN7V-49692 or Leave_GN7V-42488 or Leave_GN7V-63010 or Leave_GN7V-52588 or Leave_GN7V-63498 or Leave_GN7V-47216 or Leave_GN7V-42587 or Leave_GN7V-47574 or Leave_GN7V-54571 or Leave_GN7V-56201 or Leave_GN7V-48837 or Leave_GN7V-58988